A KEGG organism pathway
Organism: Paenibacillus mucilaginosus 3016 (Prokaryotes > Bacteria > Bacilli > Paenibacillus)
Derived from the reference map by orthology, which does not show that the pathway is active here.

[Reaction sequence 1]
1. Sulfate <=> Adenylyl sulfate. ATP + Sulfate <=> Diphosphate + Adenylyl sulfate (R00529, EC 2.7.7.4). Catalysed by sulfate adenylyltransferase: PM3016_7035.
2. Adenylyl sulfate => 3'-Phosphoadenylyl sulfate. ATP + Adenylyl sulfate <=> ADP + 3'-Phosphoadenylyl sulfate (R00509, EC 2.7.1.25). Catalysed by adenylylsulfate kinase: PM3016_3734.
3. 3'-Phosphoadenylyl sulfate => Sulfite. Thioredoxin + 3'-Phosphoadenylyl sulfate <=> Thioredoxin disulfide + Sulfite + Adenosine 3',5'-bisphosphate (R02021, EC 1.8.4.8). Catalysed by phosphoadenosine phosphosulfate reductase: PM3016_7036.
4. Sulfite <=> Hydrogen sulfide. Hydrogen sulfide + 3 NADP+ + 3 H2O <=> Sulfite + 3 NADPH + 3 H+ (R00858, EC 1.8.1.2). Catalysed by sulfite reductase (NADPH) flavoprotein alpha-component: PM3016_2054, PM3016_4506; sulfite reductase (NADPH) hemoprotein beta-component: PM3016_4505.

[Reaction sequence 2]
1. L-Serine => O-Acetyl-L-serine. L-Serine + Acetyl-CoA <=> O-Acetyl-L-serine + CoA (R00586, EC 2.3.1.30). Catalysed by serine O-acetyltransferase: PM3016_3916, PM3016_4467, PM3016_7090.
2. O-Acetyl-L-serine + Hydrogen sulfide => L-Cysteine. O-Acetyl-L-serine + Hydrogen sulfide <=> L-Cysteine + Acetate (R00897, EC 2.5.1.47). Catalysed by cysteine synthase: PM3016_6421, PM3016_7114, PM3016_4950.

[Further reactions]
Thiosulfate => Tetrathionate. 2 Thiosulfate + Decylubiquinone <=> Tetrathionate + Decylubiquinol (R07177, EC 1.8.5.2). Catalysed by thiosulfate dehydrogenase (quinone) large subunit: PM3016_2796, PM3016_4408, PM3016_380.
3'-Phosphoadenylyl sulfate => Adenylyl sulfate. 3'-Phosphoadenylyl sulfate + H2O <=> Adenylyl sulfate + Orthophosphate (R00508, EC 3.1.3.7). Catalysed by bifunctional oligoribonuclease and PAP phosphatase NrnA: PM3016_5110.
O-Succinyl-L-homoserine + Hydrogen sulfide => Succinate + L-Homocysteine. O-Succinyl-L-homoserine + Hydrogen sulfide <=> L-Homocysteine + Succinate (R01288, EC 2.5.1.48). Catalysed by cystathionine gamma-synthase: PM3016_6387.
Thiosulfate => Sulfite. Thiosulfate + Cyanide ion <=> Sulfite + Thiocyanate (R01931, EC 2.8.1.1). Catalysed by thiosulfate/3-mercaptopyruvate sulfurtransferase: PM3016_7202.
L-Homoserine => O-Succinyl-L-homoserine. Succinyl-CoA + L-Homoserine <=> CoA + O-Succinyl-L-homoserine (R01777, EC 2.3.1.46). Catalysed by homoserine O-acetyltransferase/O-succinyltransferase: PM3016_1525; homoserine O-succinyltransferase/O-acetyltransferase: PM3016_6388.
Taurine => Sulfite. Taurine + 2-Oxoglutarate + Oxygen <=> Sulfite + Aminoacetaldehyde + Succinate + CO2 (R05320, EC 1.14.11.17). Catalysed by taurine dioxygenase: PM3016_4079.
Alkanesulfonate => Sulfite. Alkanesulfonate + Reduced FMN + Oxygen <=> Aldehyde + FMN + Sulfite + H2O (R07210, EC 1.14.14.5). Catalysed by FMN reductase: PM3016_3298; alkanesulfonate monooxygenase: PM3016_4363, PM3016_3300.
Dimethyl sulfone => Methanesulfonic acid. Dimethyl sulfone + 2 Reduced FMN + 2 Oxygen <=> Methanesulfonic acid + Formaldehyde + 2 FMN + 2 H2O (R10203, EC 1.14.14.35). Catalysed by dimethylsulfone monooxygenase: PM3016_4357.
Methanesulfonic acid => Sulfite. Methanesulfonic acid + Reduced FMN + Oxygen <=> FMN + Sulfite + H2O + Formaldehyde (R10206, EC 1.14.14.34, 1.14.14.5). Catalysed by FMN reductase: PM3016_3298; alkanesulfonate monooxygenase: PM3016_4363, PM3016_3300.

[Other genes on the map]
PM3016_3292: Sbp [K23163]
PM3016_3293: sulfate ABC transporter permease [K02046]
PM3016_3294: sulfate ABC transporter inner membrane subunit CysW [K02047]
PM3016_3295: sulfate ABC transporter ATPase [K02045; EC 7.3.2.3]
PM3016_3299: sulfonate ABC transporter periplasmic sulfonate-binding protein SsuA [K15553]
PM3016_5706: aliphatic sulfonate ABC transporter substrate-binding protein [K15553]
PM3016_4078: aliphatic sulfonate ABC transporter substrate-binding protein [K15553]
PM3016_3399: hypothetical protein [K15553]
PM3016_3402: hypothetical protein [K15553]
PM3016_3301: SsuC [K15554]
PM3016_3305: SsuC2 [K15554]
PM3016_4081: binding-protein-dependent transport systems inner membrane component [K15554]
PM3016_3403: ABC transporter permease [K15554]
PM3016_3304: SsuB2 [K15555; EC 7.6.2.14]
PM3016_3302: SsuB [K15555; EC 7.6.2.14]

[Compounds on the reference map, across all species]
Acetate; Succinate; 3'-Phosphoadenylyl sulfate; Adenosine 3',5'-bisphosphate; Sulfate; L-Serine; Acetaldehyde; Sulfur; Sulfite; L-Cysteine; L-Homocysteine; Adenylyl sulfate; Taurine; L-Homoserine; Hydrogen sulfide; Thiosulfate; Methanethiol; Dimethyl sulfide; O-Acetyl-L-serine; O-Succinyl-L-homoserine; Trithionate; Tetrathionate; 2-(Methylthio)ethanesulfonate; S,S-Dimethyl-beta-propiothetin; 3-(Methylthio)propanoate; Dimethyl sulfone; Dimethyl sulfoxide; Methanesulfonic acid; Alkanesulfonate; S-Sulfanylglutathione; Polysulfide; 3-(Methylthio)propanoyl-CoA; 3-(Methylthio)acryloyl-CoA; Protein-trisulfide

Name of this pathway: Sulfur metabolism - Paenibacillus mucilaginosus 3016
KEGG pathway pmq00920
Class: Metabolism > Energy metabolism

Sulfur is an essential element for life and the metabolism of organic sulfur compounds plays an important role in the global sulfur cycle. Sulfur occurs in various oxidation states ranging from +6 in sulfate to -2 in sulfide (H2S). Sulfate reduction can occur in both an energy consuming assimilatory pathway and an energy producing dissimilatory pathway. The assimilatory pathway, which is found in a wide range of organisms, produces reduced sulfur compounds for the biosynthesis of S-containing amino acids and does not lead to direct excretion of sulfide. In the dissimilatory pathway, which is restricted to obligatory anaerobic bacterial and archaeal lineages, sulfate (or sulfur) is the terminal electron acceptor of the respiratory chain producing large quantities of inorganic sulfide. Both pathways start from the activation of sulfate by reaction with ATP to form adenylyl sulfate (APS). In the assimilatory pathway APS is converted to 3'-phosphoadenylyl sulfate (PAPS) and then reduced to sulfite, and sulfite is further reduced to sulfide by the assimilatory sulfite reductase. In the dissimilatory pathway APS is directly reduced to sulfite, and sulfite is further reduced to sulfide by the dissimilatory sulfite reductase. The capacity for oxidation of sulfur is quite widespread among bacteria and archaea, comprising phototrophs and chemolithoautotrophs. The SOX (sulfur-oxidation) system is a well-known sulfur oxidation pathway and is found in both photosynthetic and non-photosynthetic sulfur-oxidizing bacteria. Green sulfur bacteria and purple sulfur bacteria carry out anoxygenic photosynthesis with reduced sulfur compounds such as sulfide and elemental sulfur, as well as thiosulfate (in some species with the SOX system), as the electron donor for photoautotrophic growth. In some chemolithoautotrophic sulfur oxidizers (such as Thiobacillus denitrificans), it has been suggested that dissimilatory sulfur reduction enzymes operate in the reverse direction, forming a sulfur oxidation pathway from sulfite to APS and then to sulfate.

[Modules complete in this genome]
Cysteine biosynthesis, serine => cysteine (M00021)
Assimilatory sulfate reduction, sulfate => H2S (M00176)

[Related pathways]
Glycine, serine and threonine metabolism; Cysteine and methionine metabolism; Methane metabolism
